A KEGG organism pathway
Organism: Streptococcus pneumoniae 670-6B (serotype 6B) (Prokaryotes > Bacteria > Bacilli > Streptococcus)
Derived from the reference map by orthology, which does not show that the pathway is active here.

Reactions:
* D-Glucose 1-phosphate => dTDP-glucose. dTTP + D-Glucose 1-phosphate <=> Diphosphate + dTDP-glucose (R02328, EC 2.7.7.24). Catalysed by glucose-1-phosphate thymidylyltransferase: rfbA (SP670_0428).
* dTDP-glucose => dTDP-4-oxo-6-deoxy-D-glucose. dTDP-glucose <=> dTDP-4-oxo-6-deoxy-D-glucose + H2O (R06513, EC 4.2.1.46). Catalysed by dTDP-glucose 4,6-dehydratase: rfbB (SP670_0430).

Compounds on the reference map, across all species:
D-Glucose 1-phosphate; dTDP-glucose; dTDP-4-amino-4,6-dideoxy-D-glucose; Acarbose; dTDP-4-oxo-6-deoxy-D-glucose; Validamycin A; 2-epi-5-epi-Valiolone; 2-epi-5-epi-Valiolone 7-phosphate; 5-epi-Valiolone 7-phosphate; 5-epi-Valiolone; 2-Keto-5-epi-valiolone; Valienone; Valienone 7-phosphate; Salbostatin; Cetoniacytone A; Validoxylamine A; alpha-D-Sedoheptulopyranose 7-phosphate; Acarbose 7IV-phosphate; 5-epi-Valiolol 7-phosphate; 1-epi-Valienol 7-phosphate; 1,7-Diphospho-1-epi-valienol; NDP-1-epi-valienol 7-phosphate; dTDP-acarviose-7-phosphate; 1-epi-Valienol 1-phosphate; NDP-1-epi-valienol; Salbostatin 6'-phosphate; Validamine 7-phosphate; Validone 7-phosphate; Validoxylamine A 7'-phosphate; 2-Amino-5-epi-valiolone; 2-Aminovalienone; Cetoniacytone B; Validamycin B; Valienol 1-phosphate; GDP-valienol; Valienol 7-phosphate

The pathway described above: Acarbose and validamycin biosynthesis - Streptococcus pneumoniae 670-6B (serotype 6B)
KEGG pathway snb00525
Class: Metabolism > Biosynthesis of other secondary metabolites

Related pathways:
* Pentose phosphate pathway; Amino sugar and nucleotide sugar metabolism
